One subsystem of Lactobacillus sp. HMSC056D05 (Tjmoutinho/Lactobacillus), a genome-scale metabolic model of Lactobacillus sp. HMSC056D05: 10 reactions and 20 genes.
The model file names no subsystems; reactions are grouped by the subsystem or pathway that their identifiers have in BiGG, VMH, KEGG or MetaCyc, so a group may be only a fragment of its pathway.

- 2 Cytochrome c3+ + D-Lactate ⇌ Pyruvate + 2 H+ + 2 Cytochrome c2+ in the cytosol. (R)-Lactate:ferricytochrome-c 2-oxidoreductase (EC 1.1.2.4), encoded by 1739473_._3_._peg_._1493 or 1739473_._3_._peg_._2868 or 1739473_._3_._peg_._925.
- O2 + Phosphate + Pyruvate + H+ → CO2 + H2O2 + Acetylphosphate in the cytosol. Pyruvate:oxygen 2-oxidoreductase (phosphorylating) (EC 1.2.3.3), encoded by 1739473_._3_._peg_._417 or 1739473_._3_._peg_._940.
- NAD + D-Lactate ⇌ NADH + Pyruvate + H+ in the cytosol. (R)-Lactate:NAD+ oxidoreductase (EC 1.1.1.28), encoded by (1739473_._3_._peg_._1493 or 1739473_._3_._peg_._2868 or 1739473_._3_._peg_._925) or (1739473_._3_._peg_._1493 or 1739473_._3_._peg_._2868 or 1739473_._3_._peg_._925).
- 2 Cytochrome c3+ + L-Lactate ⇌ Pyruvate + 2 H+ + 2 Cytochrome c2+ in the cytosol. (S)-Lactate:ferricytochrome-c 2-oxidoreductase (EC 1.1.2.3), encoded by 1739473_._3_._peg_._1270 or 1739473_._3_._peg_._2383 or 1739473_._3_._peg_._3039 or 1739473_._3_._peg_._691.
- ATP + Phosphate + Pyruvate ⇌ PPi + AMP + Phosphoenolpyruvate + 2 H+ in the cytosol. ATP:pyruvate,phosphate phosphotransferase (EC 2.7.9.1), encoded by 1739473_._3_._peg_._3083.
- Acetyl-CoA + Formate ⇌ CoA + Pyruvate in the cytosol. Acetyl-CoA:formate C-acetyltransferase (EC 2.3.1.54), encoded by 1739473_._3_._peg_._322 or 1739473_._3_._peg_._321.
- Oxaloacetate + H+ → CO2 + Pyruvate in the cytosol. oxaloacetate carboxy-lyase (pyruvate-forming) (EC 1.1.1.38, 1.1.1.40, 4.1.1.112), encoded by 1739473_._3_._peg_._1928 or 1739473_._3_._peg_._1919 or 1739473_._3_._peg_._1920 or 1739473_._3_._peg_._1187.
- NAD + L-Malate → NADH + CO2 + Pyruvate in the cytosol. (S)-malate:NAD+ oxidoreductase (decarboxylating) (EC 1.1.1.38, 1.1.1.39), encoded by 1739473_._3_._peg_._2520.
- NADP + L-Malate → NADPH + CO2 + Pyruvate in the cytosol. (S)-Malate:NADP+ oxidoreductase(oxaloacetate-decarboxylating) (EC 1.1.1.40), encoded by 1739473_._3_._peg_._2641.
- L-Lactate ⇌ Formate + Acetaldehyde in the cytosol. (S)-lactate acetaldehyde-lyase (formate-forming) (EC 4.1.2.36), encoded by 1739473_._3_._peg_._2715 or 1739473_._3_._peg_._776.

Subsystem: Pyruvate metabolism